A KEGG organism pathway
Organism: Erythrobacter sp. JK5 (Prokaryotes > Bacteria > Alphaproteobacteria > Erythrobacter)
The steps and any description are KEGG's general ones. This genome's genes are matched to them by orthology.

Reaction sequence 1
(1) Pyruvate + Thiamin diphosphate => 2-(alpha-Hydroxyethyl)thiamine diphosphate. Pyruvate + Thiamin diphosphate <=> 2-(alpha-Hydroxyethyl)thiamine diphosphate + CO2 (R00014, EC 1.2.4.1). Catalysed by pyruvate dehydrogenase E1 component subunit alpha: pdhA (KDC96_04590); pyruvate dehydrogenase E1 component subunit beta: KDC96_04595.
(2) 2-(alpha-Hydroxyethyl)thiamine diphosphate + Enzyme N6-(lipoyl)lysine <=> [Dihydrolipoyllysine-residue acetyltransferase] S-acetyldihydrolipoyllysine + Thiamin diphosphate (R03270, EC 1.2.4.1). Catalysed by pyruvate dehydrogenase E1 component subunit alpha: pdhA; pyruvate dehydrogenase E1 component subunit beta: KDC96_04595.
(3) [Dihydrolipoyllysine-residue acetyltransferase] S-acetyldihydrolipoyllysine <=> Acetyl-CoA + Enzyme N6-(dihydrolipoyl)lysine. Acetyl-CoA + Enzyme N6-(dihydrolipoyl)lysine <=> CoA + [Dihydrolipoyllysine-residue acetyltransferase] S-acetyldihydrolipoyllysine (R02569, EC 2.3.1.12). Catalysed by pyruvate dehydrogenase E2 component (dihydrolipoyllysine-residue acetyltransferase): KDC96_04805.
Alternative to steps 1-3: Pyruvate => Acetyl-CoA. Pyruvate + CoA + NAD+ <=> Acetyl-CoA + CO2 + NADH + H+ (R00209, EC 1.2.1.104). Catalysed by pyruvate dehydrogenase E1 component subunit alpha: pdhA; pyruvate dehydrogenase E1 component subunit beta: KDC96_04595; dihydrolipoyl dehydrogenase: lpdA (KDC96_03090); pyruvate dehydrogenase E2 component (dihydrolipoyllysine-residue acetyltransferase): KDC96_04805.
(4) Enzyme N6-(dihydrolipoyl)lysine <=> Enzyme N6-(lipoyl)lysine. Enzyme N6-(dihydrolipoyl)lysine + NAD+ <=> Enzyme N6-(lipoyl)lysine + NADH + H+ (R07618, EC 1.8.1.4). Catalysed by dihydrolipoyl dehydrogenase: lpdA.

Reaction sequence 2
(1) (S)-Malate <=> Pyruvate + CO2. (S)-Malate + NADP+ <=> Pyruvate + CO2 + NADPH + H+ (R00216, EC 1.1.1.40). Catalysed by malate dehydrogenase (oxaloacetate-decarboxylating)(NADP+): KDC96_14385.
(2) Pyruvate <=> Phosphoenolpyruvate. ATP + Pyruvate + Orthophosphate <=> AMP + Phosphoenolpyruvate + Diphosphate (R00206, EC 2.7.9.1). Catalysed by pyruvate, orthophosphate dikinase: ppdK (KDC96_05085).

Further reactions
Oxaloacetate <=> (S)-Malate. (S)-Malate + NAD+ <=> Oxaloacetate + NADH + H+ (R00342, EC 1.1.1.37). Catalysed by malate dehydrogenase: mdh (KDC96_03120).
Phosphoenolpyruvate => Pyruvate. ATP + Pyruvate <=> ADP + Phosphoenolpyruvate (R00200, EC 2.7.1.40). Catalysed by pyruvate kinase: pyk (KDC96_14640).
Acetyl phosphate => Acetate. Acetyl phosphate + H2O <=> Acetate + Orthophosphate (R00317, EC 3.6.1.7). Catalysed by acylphosphatase: KDC96_07605.
Acetate <=> Acetyl adenylate. ATP + Acetate <=> Diphosphate + Acetyl adenylate (R00316, EC 6.2.1.1). Catalysed by acetyl-CoA synthetase: acs (KDC96_00820).
Acetyl adenylate <=> Acetyl-CoA. Acetyl adenylate + CoA <=> AMP + Acetyl-CoA (R00236, EC 6.2.1.1). Catalysed by acetyl-CoA synthetase: acs.
Acetyl-CoA => Acetoacetyl-CoA. 2 Acetyl-CoA <=> CoA + Acetoacetyl-CoA (R00238, EC 2.3.1.9). Catalysed by acetyl-CoA C-acetyltransferase: KDC96_04315, KDC96_10250, KDC96_10255, KDC96_11965.
Acetyl-CoA => (S)-Malate. (S)-Malate + CoA <=> Acetyl-CoA + H2O + Glyoxylate (R00472, EC 2.3.3.9). Catalysed by malate synthase: KDC96_02100.
Acetyl-CoA => Malonyl-CoA. ATP + Acetyl-CoA + HCO3- <=> ADP + Orthophosphate + Malonyl-CoA (R00742, EC 6.4.1.2). Catalysed by acetyl-CoA carboxylase, biotin carboxylase subunit: accC (KDC96_07530); acetyl-CoA carboxylase carboxyl transferase subunit alpha: KDC96_06080; acetyl-CoA carboxylase carboxyl transferase subunit beta: KDC96_03435; acetyl-CoA carboxylase biotin carboxyl carrier protein: accB (KDC96_07525).
Acetyl-CoA => alpha-Isopropylmalate. alpha-Isopropylmalate + CoA <=> Acetyl-CoA + 3-Methyl-2-oxobutanoic acid + H2O (R01213, EC 2.3.3.13). Catalysed by 2-isopropylmalate synthase: leuA (KDC96_05555).
Oxaloacetate <=> Phosphoenolpyruvate. ATP + Oxaloacetate <=> ADP + Phosphoenolpyruvate + CO2 (R00341, EC 4.1.1.49). Catalysed by phosphoenolpyruvate carboxykinase (ATP): KDC96_08460.
Phosphoenolpyruvate => Pyruvate. Nucleoside triphosphate + Pyruvate <=> NDP + Phosphoenolpyruvate (R02320, EC 2.7.1.40). Catalysed by pyruvate kinase: pyk.
(S)-Malate <=> Fumarate. (S)-Malate <=> Fumarate + H2O (R01082, EC 4.2.1.2). Catalysed by fumarate hydratase, class II: fumC (KDC96_12870).
(S)-Lactate => Acetate. (S)-Lactate + Oxygen <=> Acetate + CO2 + H2O (R00319, EC 1.13.12.4). Catalysed by lactate 2-monooxygenase: KDC96_01785.
Ethanol <=> Acetaldehyde. Ethanol + NAD+ <=> Acetaldehyde + NADH + H+ (R00754, EC 1.1.1.1). Catalysed by S-(hydroxymethyl)glutathione dehydrogenase / alcohol dehydrogenase: KDC96_00285, KDC96_01815.
(R)-S-Lactoylglutathione => (R)-Lactate. (R)-S-Lactoylglutathione + H2O <=> Glutathione + (R)-Lactate (R01736, EC 3.1.2.6). Catalysed by hydroxyacylglutathione hydrolase: KDC96_02410, gloB (KDC96_03530).
(R)-S-Lactoylglutathione <=> Methylglyoxal. (R)-S-Lactoylglutathione <=> Glutathione + Methylglyoxal (R02530, EC 4.4.1.5). Catalysed by lactoylglutathione lyase: KDC96_09370.

Other genes on the map
KDC96_05545: alpha-hydroxy-acid oxidizing protein [K29125; EC 1.1.5.15]

This pathway is Pyruvate metabolism - Erythrobacter sp. JK5.
KEGG pathway eryt00620
Class: Metabolism > Carbohydrate metabolism

Modules complete in this genome
Pyruvate oxidation, pyruvate => acetyl-CoA (M00307)
CAM (Crassulacean acid metabolism), light (M00169)
